2-Oxocarboxylic acid metabolism - Rhodamnia argentea (silver malletwood)
KEGG pathway rarg01210
Organism: Rhodamnia argentea (silver malletwood) (Eukaryotes > Plants > Eudicots > Myrtle family)
Derived from the reference map by orthology, which does not show that the pathway is active here.
Class: Pathway map

## Valine/isoleucine biosynthesis, pyruvate => valine / 2-oxobutanoate => isoleucine (module M00019, complete in this genome)
Step 1: Pyruvate => (S)-2-Acetolactate. (S)-2-Acetolactate + CO2 <=> 2 Pyruvate (R00226, EC 2.2.1.6). Catalysed by acetolactate synthase I/II/III large subunit: 115741546, 115749508; acetolactate synthase I/III small subunit: 115739051.
Step 2: (S)-2-Acetolactate <=> 3-Hydroxy-3-methyl-2-oxobutanoic acid (R05071, EC 1.1.1.86). Catalysed by ketol-acid reductoisomerase: 115746775.
Step 3: 3-Hydroxy-3-methyl-2-oxobutanoic acid => (R)-2,3-Dihydroxy-3-methylbutanoate. (R)-2,3-Dihydroxy-3-methylbutanoate + NADP+ <=> 3-Hydroxy-3-methyl-2-oxobutanoic acid + NADPH + H+ (R04440, EC 1.1.1.86). Catalysed by ketol-acid reductoisomerase: 115746775.
Alternative to steps 2-3: (S)-2-Acetolactate => (R)-2,3-Dihydroxy-3-methylbutanoate. (R)-2,3-Dihydroxy-3-methylbutanoate + NADP+ <=> (S)-2-Acetolactate + NADPH + H+ (R04439, EC 1.1.1.86). Catalysed by ketol-acid reductoisomerase: 115746775.
Step 4: (R)-2,3-Dihydroxy-3-methylbutanoate => 3-Methyl-2-oxobutanoic acid. (R)-2,3-Dihydroxy-3-methylbutanoate <=> 3-Methyl-2-oxobutanoic acid + H2O (R04441, EC 4.2.1.9). Catalysed by dihydroxy-acid dehydratase: 115754650.
Step 5: 3-Methyl-2-oxobutanoic acid <=> L-Valine. L-Valine + 2-Oxoglutarate <=> 3-Methyl-2-oxobutanoic acid + L-Glutamate (R01214, EC 2.6.1.42). Catalysed by branched-chain amino acid aminotransferase: 115735969, 115739392, 115746376, 115746648.
Step 6: New starting compound: 2-Oxobutanoate => (S)-2-Aceto-2-hydroxybutanoate. Pyruvate + 2-Oxobutanoate <=> (S)-2-Aceto-2-hydroxybutanoate + CO2 (R08648, EC 2.2.1.6). Catalysed by acetolactate synthase I/II/III large subunit: 115741546, 115749508; acetolactate synthase I/III small subunit: 115739051.
Step 7: (S)-2-Aceto-2-hydroxybutanoate <=> (R)-3-Hydroxy-3-methyl-2-oxopentanoate (R05069, EC 1.1.1.86). Catalysed by ketol-acid reductoisomerase: 115746775.
Step 8: (R)-3-Hydroxy-3-methyl-2-oxopentanoate => (R)-2,3-Dihydroxy-3-methylpentanoate. (R)-2,3-Dihydroxy-3-methylpentanoate + NADP+ <=> (R)-3-Hydroxy-3-methyl-2-oxopentanoate + NADPH + H+ (R05068, EC 1.1.1.86). Catalysed by ketol-acid reductoisomerase: 115746775.
Step 9: (R)-2,3-Dihydroxy-3-methylpentanoate => (S)-3-Methyl-2-oxopentanoic acid. (R)-2,3-Dihydroxy-3-methylpentanoate <=> (S)-3-Methyl-2-oxopentanoic acid + H2O (R05070, EC 4.2.1.9). Catalysed by dihydroxy-acid dehydratase: 115754650.
Step 10: (S)-3-Methyl-2-oxopentanoic acid <=> L-Isoleucine. L-Isoleucine + 2-Oxoglutarate <=> (S)-3-Methyl-2-oxopentanoic acid + L-Glutamate (R02199, EC 2.6.1.42). Catalysed by branched-chain amino acid aminotransferase: 115735969, 115739392, 115746376, 115746648.

## Citrate cycle, first carbon oxidation, oxaloacetate => 2-oxoglutarate (module M00010, complete in this genome)
Step 1: Oxaloacetate + Acetyl-CoA => Citrate. Citrate + CoA <=> Acetyl-CoA + H2O + Oxaloacetate (R00351, EC 2.3.3.1). Catalysed by citrate synthase: 115729167, 115753050.
Step 2: Citrate => Isocitrate. Citrate <=> cis-Aconitate + H2O (R01325, EC 4.2.1.3). Catalysed by aconitate hydratase: 115736350, 115747607, 115749994. Then: Isocitrate <=> cis-Aconitate + H2O (R01900, EC 4.2.1.3). Catalysed by aconitate hydratase: 115736350, 115747607, 115749994. Alternatively: Citrate <=> Isocitrate (R01324, EC 4.2.1.3). Catalysed by aconitate hydratase: 115736350, 115747607, 115749994.
Step 3: Isocitrate => 2-Oxoglutarate. Isocitrate + NADP+ <=> Oxalosuccinate + NADPH + H+ (R01899, EC 1.1.1.42). Catalysed by isocitrate dehydrogenase: 115734898, 115741305. Then: Oxalosuccinate <=> 2-Oxoglutarate + CO2 (R00268, EC 1.1.1.42). Catalysed by isocitrate dehydrogenase: 115734898, 115741305. Alternatively: Isocitrate + NADP+ <=> 2-Oxoglutarate + CO2 + NADPH + H+ (R00267, EC 1.1.1.42). Catalysed by isocitrate dehydrogenase: 115734898, 115741305. Alternatively: Isocitrate + NAD+ <=> 2-Oxoglutarate + CO2 + NADH + H+ (R00709, EC 1.1.1.41). Catalysed by isocitrate dehydrogenase (NAD+): 115735061, 115735917, 115736478.

## Ornithine biosynthesis, glutamate => ornithine (module M00028, complete in this genome)
Step 1: L-Glutamate => N-Acetyl-L-glutamate. Acetyl-CoA + L-Glutamate <=> CoA + N-Acetyl-L-glutamate (R00259, EC 2.3.1.1). Catalysed by glutamate N-acetyltransferase / amino-acid N-acetyltransferase: 115749768; amino-acid N-acetyltransferase: 115742118.
Step 2: N-Acetyl-L-glutamate => N-Acetyl-L-glutamate 5-phosphate. ATP + N-Acetyl-L-glutamate <=> ADP + N-Acetyl-L-glutamate 5-phosphate (R02649, EC 2.7.2.8). Catalysed by acetylglutamate kinase: 115749628.
Step 3: N-Acetyl-L-glutamate 5-phosphate => N-Acetyl-L-glutamate 5-semialdehyde. N-Acetyl-L-glutamate 5-semialdehyde + Orthophosphate + NADP+ <=> N-Acetyl-L-glutamate 5-phosphate + NADPH + H+ (R03443, EC 1.2.1.38). Catalysed by N-acetyl-gamma-glutamyl-phosphate reductase: 115735682.
Step 4: N-Acetyl-L-glutamate 5-semialdehyde => N-Acetylornithine. N-Acetylornithine + 2-Oxoglutarate <=> N-Acetyl-L-glutamate 5-semialdehyde + L-Glutamate (R02283, EC 2.6.1.11). Catalysed by acetylornithine aminotransferase: 115739041.
Step 5: N-Acetylornithine => L-Ornithine. N-Acetylornithine + H2O <=> Acetate + L-Ornithine (R00669, EC 3.5.1.14, 3.5.1.16). Catalysed by acetylornithine deacetylase: 115736961; aminoacylase: 115751379, 115756840. Alternatively: N-Acetylornithine + L-Glutamate <=> L-Ornithine + N-Acetyl-L-glutamate (R02282, EC 2.3.1.35). Catalysed by glutamate N-acetyltransferase / amino-acid N-acetyltransferase: 115749768.

## Leucine biosynthesis, 2-oxoisovalerate => 2-oxoisocaproate (module M00432, complete in this genome)
Step 1: 3-Methyl-2-oxobutanoic acid + Acetyl-CoA => alpha-Isopropylmalate. alpha-Isopropylmalate + CoA <=> Acetyl-CoA + 3-Methyl-2-oxobutanoic acid + H2O (R01213, EC 2.3.3.13). Catalysed by 2-isopropylmalate synthase: 115739305.
Step 2: alpha-Isopropylmalate => (2R,3S)-3-Isopropylmalate. alpha-Isopropylmalate <=> 2-Isopropylmaleate + H2O (R03968, EC 4.2.1.33). Catalysed by 3-isopropylmalate/(R)-2-methylmalate dehydratase large subunit: 115727303; 3-isopropylmalate/(R)-2-methylmalate dehydratase small subunit: 115750108. Then: (2R,3S)-3-Isopropylmalate <=> 2-Isopropylmaleate + H2O (R04001, EC 4.2.1.33). Catalysed by 3-isopropylmalate/(R)-2-methylmalate dehydratase large subunit: 115727303; 3-isopropylmalate/(R)-2-methylmalate dehydratase small subunit: 115750108.
Step 3: (2R,3S)-3-Isopropylmalate => 4-Methyl-2-oxopentanoate. (2R,3S)-3-Isopropylmalate + NAD+ <=> (2S)-2-Isopropyl-3-oxosuccinate + NADH + H+ (R04426, EC 1.1.1.85). Catalysed by 3-isopropylmalate dehydrogenase: 115752690, 115752730. Then: 4-Methyl-2-oxopentanoate + CO2 <=> (2S)-2-Isopropyl-3-oxosuccinate (R01652). Non-enzymatic.

## Isoleucine biosynthesis, pyruvate => 2-oxobutanoate (module M00535, partly present)
Step 1: Pyruvate => (R)-2-Methylmalate. Reaction R07399. No gene is listed for this step.
Step 2: (R)-2-Methylmalate => 2-Methylmaleate. (R)-2-Methylmalate <=> 2-Methylmaleate + H2O (R03896, EC 4.2.1.35). Catalysed by 3-isopropylmalate/(R)-2-methylmalate dehydratase large subunit: 115727303; 3-isopropylmalate/(R)-2-methylmalate dehydratase small subunit: 115750108.
Step 3: 2-Methylmaleate => D-erythro-3-Methylmalate. 2-Methylmaleate + H2O <=> D-erythro-3-Methylmalate (R03898, EC 4.2.1.35). Catalysed by 3-isopropylmalate/(R)-2-methylmalate dehydratase large subunit: 115727303; 3-isopropylmalate/(R)-2-methylmalate dehydratase small subunit: 115750108.
Step 4: D-erythro-3-Methylmalate => 2-Oxobutanoate. 2-Oxobutanoate + CO2 + NADH + H+ <=> D-erythro-3-Methylmalate + NAD+ (R00994, EC 1.1.1.85). Catalysed by 3-isopropylmalate dehydrogenase: 115752690, 115752730.

## Further reactions
L-Aspartate => 4-Phospho-L-aspartate. ATP + L-Aspartate <=> ADP + 4-Phospho-L-aspartate (R00480, EC 2.7.2.4). Catalysed by aspartate kinase: 115726449.
4-Phospho-L-aspartate => L-Aspartate 4-semialdehyde. L-Aspartate 4-semialdehyde + Orthophosphate + NADP+ <=> 4-Phospho-L-aspartate + NADPH + H+ (R02291, EC 1.2.1.11). Catalysed by aspartate-semialdehyde dehydrogenase: 115755431.
2-Oxoglutarate <=> L-Glutamate. L-Alanine + 2-Oxoglutarate <=> Pyruvate + L-Glutamate (R00258, EC 2.6.1.2). Catalysed by alanine transaminase: 115736330; glutamate--glyoxylate aminotransferase: 115751299.
Links 2-Oxoglutarate + L-Phenylalanine and L-Glutamate + Phenylpyruvate. L-Phenylalanine + 2-Oxoglutarate <=> Phenylpyruvate + L-Glutamate (R00694, EC 2.6.1.1). Catalysed by aspartate aminotransferase, chloroplastic: 115726367; aspartate aminotransferase, cytoplasmic: 115750104, 115753998, 115753999; aspartate aminotransferase, mitochondrial: 115733009, 115746900.
Links 2-Oxoglutarate + L-Tyrosine and L-Glutamate + 3-(4-Hydroxyphenyl)pyruvate. L-Tyrosine + 2-Oxoglutarate <=> 3-(4-Hydroxyphenyl)pyruvate + L-Glutamate (R00734, EC 2.6.1.1). Catalysed by aspartate aminotransferase, chloroplastic: 115726367; aspartate aminotransferase, cytoplasmic: 115750104, 115753998, 115753999; aspartate aminotransferase, mitochondrial: 115733009, 115746900.
2-Oxoglutarate => Succinyl-CoA. 2-Oxoglutarate + CoA + NAD+ <=> Succinyl-CoA + CO2 + NADH + H+ (R08549, EC 1.2.1.105). Catalysed by 2-oxoglutarate dehydrogenase E1 component: 115750634; dihydrolipoyl dehydrogenase: 115739068, 115747822; 2-oxoglutarate dehydrogenase E2 component (dihydrolipoamide succinyltransferase): 115729441.
2-Oxoadipate => Glutaryl-CoA. 2-Oxoadipate + CoA + NAD+ <=> Glutaryl-CoA + CO2 + NADH + H+ (R01933, EC 1.2.1.-). Catalysed by dihydrolipoyl dehydrogenase: 115739068, 115747822; 2-oxoglutarate dehydrogenase E2 component (dihydrolipoamide succinyltransferase): 115729441.
Pyruvate => Acetyl-CoA. Pyruvate + CoA + NAD+ <=> Acetyl-CoA + CO2 + NADH + H+ (R00209, EC 1.2.1.104). Catalysed by pyruvate dehydrogenase E1 component subunit alpha: 115747961, 115747963, 115757548; pyruvate dehydrogenase E1 component subunit beta: 115737318, 115738948, 115754041; dihydrolipoyl dehydrogenase: 115739068, 115747822; pyruvate dehydrogenase E2 component (dihydrolipoyllysine-residue acetyltransferase): 115737490, 115754374, 115755326, 115755481.
3-Methyl-2-oxobutanoic acid => 2-Methylpropanoyl-CoA. 3-Methyl-2-oxobutanoic acid + CoA + NAD+ <=> 2-Methylpropanoyl-CoA + CO2 + NADH + H+ (R01210, EC 1.2.1.25). Catalysed by 2-oxoisovalerate dehydrogenase E1 component subunit alpha: 115739763, 115750514; 2-oxoisovalerate dehydrogenase E1 component subunit beta: 115736515; dihydrolipoyl dehydrogenase: 115739068, 115747822; 2-oxoisovalerate dehydrogenase E2 component (dihydrolipoyl transacylase): 115751790.
2-Oxobutanoate <=> (S)-2-Aminobutanoate. (S)-2-Aminobutanoate + 2-Oxoglutarate <=> 2-Oxobutanoate + L-Glutamate (R10991, EC 2.6.1.42). Catalysed by branched-chain amino acid aminotransferase: 115735969, 115739392, 115746376, 115746648.
2-Oxobutanoate <=> (S)-2-Aminobutanoate. L-Alanine + 2-Oxobutanoate <=> Pyruvate + (S)-2-Aminobutanoate (R10992, EC 2.6.1.44). Catalysed by alanine-glyoxylate transaminase / (R)-3-amino-2-methylpropionate-pyruvate transaminase: 115738845, 115746864.
(S)-3-Methyl-2-oxopentanoic acid => (S)-2-Methylbutanoyl-CoA. (S)-3-Methyl-2-oxopentanoic acid + CoA + NAD+ <=> (S)-2-Methylbutanoyl-CoA + CO2 + NADH + H+ (R03171, EC 1.2.1.25). Catalysed by 2-oxoisovalerate dehydrogenase E1 component subunit alpha: 115739763, 115750514; 2-oxoisovalerate dehydrogenase E1 component subunit beta: 115736515; dihydrolipoyl dehydrogenase: 115739068, 115747822; 2-oxoisovalerate dehydrogenase E2 component (dihydrolipoyl transacylase): 115751790.
Oxaloacetate <=> L-Aspartate. L-Aspartate + 2-Oxoglutarate <=> Oxaloacetate + L-Glutamate (R00355, EC 2.6.1.1). Catalysed by aspartate aminotransferase, chloroplastic: 115726367; aspartate aminotransferase, cytoplasmic: 115750104, 115753998, 115753999; aspartate aminotransferase, mitochondrial: 115733009, 115746900.
alpha-Isopropylmalate => (2R,3S)-3-Isopropylmalate. (2R,3S)-3-Isopropylmalate <=> alpha-Isopropylmalate (R10170, EC 4.2.1.33). Catalysed by 3-isopropylmalate/(R)-2-methylmalate dehydratase large subunit: 115727303; 3-isopropylmalate/(R)-2-methylmalate dehydratase small subunit: 115750108.
(2R,3S)-3-Isopropylmalate => 4-Methyl-2-oxopentanoate. (2R,3S)-3-Isopropylmalate + NAD+ <=> 4-Methyl-2-oxopentanoate + CO2 + NADH + H+ (R10052, EC 1.1.1.85). Catalysed by 3-isopropylmalate dehydrogenase: 115752690, 115752730.
4-Methyl-2-oxopentanoate <=> L-Leucine. L-Leucine + 2-Oxoglutarate <=> 4-Methyl-2-oxopentanoate + L-Glutamate (R01090, EC 2.6.1.42). Catalysed by branched-chain amino acid aminotransferase: 115735969, 115739392, 115746376, 115746648.
4-Methyl-2-oxopentanoate => 3-Methylbutanoyl-CoA. 4-Methyl-2-oxopentanoate + CoA + NAD+ <=> 3-Methylbutanoyl-CoA + CO2 + NADH + H+ (R01651, EC 1.2.1.25). Catalysed by 2-oxoisovalerate dehydrogenase E1 component subunit alpha: 115739763, 115750514; 2-oxoisovalerate dehydrogenase E1 component subunit beta: 115736515; dihydrolipoyl dehydrogenase: 115739068, 115747822; 2-oxoisovalerate dehydrogenase E2 component (dihydrolipoyl transacylase): 115751790.
L-Alanine <=> Pyruvate. L-Alanine + Glyoxylate <=> Pyruvate + Glycine (R00369, EC 2.6.1.44). Catalysed by alanine-glyoxylate transaminase / (R)-3-amino-2-methylpropionate-pyruvate transaminase: 115738845, 115746864; alanine-glyoxylate transaminase / serine-glyoxylate transaminase / serine-pyruvate transaminase: 115734429; glutamate--glyoxylate aminotransferase: 115751299.
Indolylmethylthiohydroximate => Indolylmethyl-desulfoglucosinolate. Indolylmethylthiohydroximate + UDP-glucose <=> Indolylmethyl-desulfoglucosinolate + UDP (R08164, EC 2.4.1.195). Catalysed by N-hydroxythioamide S-beta-glucosyltransferase: 115734982, 115756430.
2-(2'-Methylthio)ethylmalic acid <=> 3-(2'-Methylthio)ethylmalic acid (R08620, EC 4.2.1.170). Catalysed by 3-isopropylmalate/(R)-2-methylmalate dehydratase large subunit: 115727303.
Links 2-Oxo-5-methylthiopentanoic acid and Homomethionine. 2-Oxo-5-methylthiopentanoic acid + L-Amino acid <=> Homomethionine + 2-Oxo acid (R08622, EC 2.6.1.-). Catalysed by branched-chain amino acid aminotransferase: 115735969, 115739392, 115746376, 115746648.
4-Methylthiobutylthiohydroximate => 3-Methylthiopropyl-desulfoglucosinolate. 4-Methylthiobutylthiohydroximate + UDP-glucose <=> 3-Methylthiopropyl-desulfoglucosinolate + UDP (R08668, EC 2.4.1.195). Catalysed by N-hydroxythioamide S-beta-glucosyltransferase: 115734982, 115756430.
2-(3'-Methylthio)propylmalic acid <=> 3-(3'-Methylthio)propylmalic acid (R08624, EC 4.2.1.170). Catalysed by 3-isopropylmalate/(R)-2-methylmalate dehydratase large subunit: 115727303.
Links 2-Oxo-6-methylthiohexanoic acid and Dihomomethionine. 2-Oxo-6-methylthiohexanoic acid + L-Amino acid <=> Dihomomethionine + 2-Oxo acid (R08626, EC 2.6.1.-). Catalysed by branched-chain amino acid aminotransferase: 115735969, 115739392, 115746376, 115746648.
2-(4'-Methylthio)butylmalic acid <=> 3-(4'-Methylthio)butylmalic acid (R08628, EC 4.2.1.170). Catalysed by 3-isopropylmalate/(R)-2-methylmalate dehydratase large subunit: 115727303.
2-(5'-Methylthio)pentylmalic acid <=> 3-(5'-Methylthio)pentylmalic acid (R08634, EC 4.2.1.170). Catalysed by 3-isopropylmalate/(R)-2-methylmalate dehydratase large subunit: 115727303.
2-(6'-Methylthio)hexylmalic acid <=> 3-(6'-Methylthio)hexylmalic acid (R08641, EC 4.2.1.170). Catalysed by 3-isopropylmalate/(R)-2-methylmalate dehydratase large subunit: 115727303.
2-(7'-Methylthio)heptylmalic acid <=> 3-(7'-Methylthio)heptylmalic acid (R08645, EC 4.2.1.170). Catalysed by 3-isopropylmalate/(R)-2-methylmalate dehydratase large subunit: 115727303.
L-Phenylalanine => (E)-Phenylacetaldoxime. L-Phenylalanine + 2 Oxygen + 2 [Reduced NADPH---hemoprotein reductase] <=> (E)-Phenylacetaldoxime + 2 [Oxidized NADPH---hemoprotein reductase] + CO2 + 3 H2O (R09578, EC 1.14.14.40). Catalysed by phenylalanine N-monooxygenase: 115731190, 115733646, 125312866.
Phenylacetothiohydroximate => Benzyl-desulfoglucosinolate. UDP-glucose + Phenylacetothiohydroximate <=> UDP + Desulfoglucotropeolin (R03213, EC 2.4.1.195). Catalysed by N-hydroxythioamide S-beta-glucosyltransferase: 115734982, 115756430.
L-Tyrosine => (E)-4-Hydroxyphenylacetaldoxime. L-Tyrosine + 2 Oxygen + 2 [Reduced NADPH---hemoprotein reductase] <=> (E)-4-Hydroxyphenylacetaldehyde oxime + 2 [Oxidized NADPH---hemoprotein reductase] + 3 H2O + CO2 (R10671, EC 1.14.14.36). Catalysed by tyrosine N-monooxygenase: 115733146.

## Modules complete in this genome
Valine/isoleucine biosynthesis, pyruvate => valine / 2-oxobutanoate => isoleucine (M00019)
Ornithine biosynthesis, glutamate => ornithine (M00028)
Citrate cycle, first carbon oxidation, oxaloacetate => 2-oxoglutarate (M00010)
Leucine biosynthesis, 2-oxoisovalerate => 2-oxoisocaproate (M00432)
Pyruvate oxidation, pyruvate => acetyl-CoA (M00307)
